One subsystem of AGORA2 Streptococcus mitis B6, a genome-scale metabolic model of Streptococcus mitis B6, version 2.01: 16 reactions and 24 genes.

reaction | equation | compartment | EC | gene rule | PMID
N-Acetylglucosamine Kinase | N-acetyl-D-glucosamine + ATP -> N-acetyl-D-glucosamine 6-phosphate(2-) + ADP + H+ | cytosol | 2.7.1.59 | - | -
Phosphoacetylglucosamine Mutase | N-acetyl-D-glucosamine 6-phosphate(2-) <-> N-Acetyl-D-glucosamine 1-phosphate | cytosol | 5.4.2.3 | smi_0874 | -
UDP-N-Acetylglucosamine Diphosphorylase | N-Acetyl-D-glucosamine 1-phosphate + H+ + UTP -> Diphosphate + UDP-N-acetyl-alpha-D-glucosamine(2-) | cytosol | 2.7.7.23 | 365659.3.1300_5_4.peg | -
UDP-N-acetylglucosamine 2-epimerase | UDP-N-acetyl-alpha-D-glucosamine(2-) <-> UDP-N-acetyl-D-mannosamine | cytosol | 5.1.3.14 | - | -
beta-1,4-N-acetylmannosaminyltransferase | UDP-N-acetyl-D-mannosamine + Undecaprenyl diphospho N-acetyl-glucosamine <-> N-Acetyl-beta-D-mannosaminyl-1,4-N-acetyl-D- glucosaminyldiphosphoundecaprenol + H+ + UDP | cytosol | 2.4.1.187 | - | -
UDP-N-Acetylglucosamine 4-Epimerase | UDP-N-acetyl-alpha-D-glucosamine(2-) <-> UDP-N-acetyl-D-galactosamine(2-) | cytosol | 5.1.3.7 | smi_0668 or smi_0341 or YP_003445785.1 | -
UDP-N-acetylglucosamine 1-carboxyvinyltransferase (EC 2.5.1.7) | Phosphoenolpyruvate + UDP-N-acetyl-alpha-D-glucosamine(2-) <-> phosphate + UDP-N-acetyl-3-O-(1-carboxyvinyl)-D-glucosamine | cytosol | 2.5.1.7 | smi_0317 or smi_1157 | -
N-Acetylglucosamine-6-Phosphate Deacetylase | N-acetyl-D-glucosamine 6-phosphate(2-) + H2O -> Acetate + D-Glucosamine 6-phosphate | cytosol | 3.5.1.25 | YP_003445355.1 or smi_0202 | -
Glucosamine-6-Phosphate Deaminase | D-Glucosamine 6-phosphate + H2O -> D-Fructose 6-phosphate + Ammonium | cytosol | 3.5.99.6 | smi_0714 | -
Glutamine-Fructose-6-Phosphate Transaminase | D-Fructose 6-phosphate + L-glutamine -> D-Glucosamine 6-phosphate + L-glutamate | cytosol | 2.6.1.16 | 365659.3.1871.peg | -
N-acetylmannosamine 6-phosphate epimerase | N-acetyl-D-mannosamine 6-phosphate(2-) <-> N-acetyl-D-glucosamine 6-phosphate(2-) | cytosol | 5.1.3.9 | smi_0793 or smi_0602 | -
N-Acetylneuraminate lyase | N-acetylneuraminate -> N-acetyl-D-mannosamine + Pyruvate | cytosol | 4.1.3.3 | (YP_003445725.1 or smi_0608 or smi_0794 or YP_003445909.1) or (YP_003445909.1 or smi_0794 or smi_0608 or YP_003445725.1) | -
N-Acetyl-D-Mannosamine Kinase | N-acetyl-D-mannosamine + ATP -> N-acetyl-D-mannosamine 6-phosphate(2-) + ADP + H+ | cytosol | 2.7.1.60 | smi_1997 or smi_0609 or smi_0798 or YP_003445726.1 | -
CMP Sialic Acid Synthase | N-acetylneuraminate + CTP -> CMP-N-acetyl-beta-neuraminate(2-) + Diphosphate | cytosol | 2.7.7.43 | smi_1374 | -
UDPglucosamine 4-epimerase | UDP-glucosamine <-> UDP-galactosamine | cytosol | - | YP_003445785.1 or smi_0341 or smi_0668 | -
UDPgalactopyranose mutase | UDP-D-galactose(2-) -> UDP-D-galacto-1,4-furanose | cytosol | 5.4.99.9 | smi_1759 or YP_003446859.1 | -

Subsystem: Aminosugar metabolism